Cardiolipin Biosynthesis CL(18:2(9Z,11Z)/16:1(9Z)/16:0/16:1(9Z)) (PW299630)

Organism: Mus musculus
Category: Metabolic
Propagated by homology from PW218140

Reactions among these elements
1. Dihydroxyacetone phosphate + NADH => Glycerol 3-phosphate + NAD; catalysed by Glycerol-3-phosphate dehydrogenase [NAD(+)], cytoplasmic (Gpd1)

Proteins
Glycerol-3-phosphate dehydrogenase [NAD(+)], cytoplasmic (Gpd1, P13707); Glycerol-3-phosphate dehydrogenase [NAD(+)], cytoplasmic (Gpd1, Q5DTS5); 1-Acyl-sn-glycerol-3-phosphate acyltransferase epsilon (Agpat5, Q9D1E8); 1-acyl-sn-glycerol-3-phosphate acyltransferase epsilon (Agpat5, Q8CGN6); Phosphatidate cytidylyltransferase 2 (Cds2, Q99L43); Phosphatidate cytidylyltransferase 2 (Cds2, Q6NSU1); CDP-diacylglycerol--glycerol-3-phosphate 3-phosphatidyltransferase, mitochondrial (Pgs1, Q8BHF7); CDP-diacylglycerol--glycerol-3-phosphate 3-phosphatidyltransferase, mitochondrial (Pgs1, Q8R4R7); Phosphatidylglycerophosphatase and protein-tyrosine phosphatase 1 (Ptpmt1, Q66GT5); Phosphatidylglycerophosphatase and protein-tyrosine phosphatase 1 (Ptpmt1, Q9D622); Glycerol-3-phosphate acyltransferase; Cardiolipin synthase

Genes in the diagram
Gpam, Crls1

Metabolites
(9Z,11Z)-Octadecadienoyl-CoA; CDP-DG(16:0/16:1(9Z)); Coenzyme A; Cytidine monophosphate; Cytidine triphosphate; Dihydroxyacetone phosphate; Glycerol 3-phosphate; Hydrogen Ion; NAD; NADH; Palmitoleyl-CoA; PG(16:0/16:0); Phosphate; Pyrophosphate; Water

Description
Cardiolipin (CL) is an important component of the inner mitochondrial membrane where it constitutes about 20% of the total lipid composition. It is essential for the optimal function of numerous enzymes that are involved in mitochondrial energy metabolism (Wikipedia). Cardiolipin biosynthesis occurs mainly in the mitochondria, but there also exists an alternative synthesis route for CDP-diacylglycerol that takes place in the endoplasmic reticulum. This second route may supplement this pathway. All membrane-localized enzymes are coloured dark green in the image. First, dihydroxyacetone phosphate (or glycerone phosphate) from glycolysis is used by the cytosolic enzyme glycerol-3-phosphate dehydrogenase [NAD(+)] to synthesize sn-glycerol 3-phosphate. Second, the mitochondrial outer membrane enzyme glycerol-3-phosphate acyltransferase esterifies an acyl-group to the sn-1 position of sn-glycerol 3-phosphate to form 1-acyl-sn-glycerol 3-phosphate (lysophosphatidic acid or LPA). Third, the enzyme 1-acyl-sn-glycerol-3-phosphate acyltransferase converts LPA into phosphatidic acid (PA or 1,2-diacyl-sn-glycerol 3-phosphate) by esterifying an acyl-group to the sn-2 position of the glycerol backbone. PA is then transferred to the inner mitochondrial membrane to continue cardiolipin synthesis. Fourth, magnesium-dependent phosphatidate cytidylyltransferase catalyzes the conversion of PA into CDP-diacylglycerol. Fifth, CDP-diacylglycerol--glycerol-3-phosphate 3-phosphatidyltransferase synthesizes phosphatidylglycerophosphate (PGP). Sixth, phosphatidylglycerophosphatase and protein-tyrosine phosphatase dephosphorylates PGP to form phosphatidylglycerol (PG). Last, cardiolipin synthase catalyzes the synthesis of cardiolipin by transferring a phosphatidyl group from a second CDP-diacylglycerol to PG. It requires a divalent metal cation cofactor.